fwgem Ectocarpus sp6 SP: mitochondrial NADPH production (yeast)
Organism: Ectocarpus
5 reactions and 31 genes.

1. aldehyde dehydrogenase [NAD(P)+] (ALDEHYDE-DEHYDROGENASE-NADP+-RXN)
   an aldehyde + NADP+ + H2O => a carboxylate + NADPH + 2 H+  (cytosol)
   Genes: Ecto_sp6_S_contig49_12975_1

2. CoA-independent aldehyde dehydrogenase (ALDHDEHYDROG-RXN)
   an aldehyde + NAD+ + H2O => a carboxylate + NADH + 2 H+  (cytosol)
   Genes: (Ecto_sp6_S_contig49_12975_1) or (Ecto_sp6_S_contig42_12065_1) or (Ecto_sp6_S_contig119_1905_1) or (Ecto_sp6_S_contig105_1004_1) or (Ecto_sp6_S_contig17_4811_1) or (Ecto_sp6_S_contig22_6825_1 and Ecto_sp6_S_contig266_8085_1) or (Ecto_sp6_S_contig17_4811_1 and Ecto_sp6_S_contig119_1905_1)

3. ATP:NAD+ 2'-phosphotransferase (NAD-KIN-RXN)
   NAD+ + ATP => H+ + NADP+ + ADP  (cytosol)
   Genes: (Ecto_sp6_S_contig2_5726_1) or (Ecto_sp6_S_contig24_7414_1) or (Ecto_sp6_S_contig100_699_1) or (Ecto_sp6_S_contig47_12817_1)

4. NADH kinase (NADH-KINASE-RXN)
   NADH + ATP => H+ + NADPH + ADP  (cytosol)
   Genes: Ecto_sp6_S_contig2_5726_1

5. NADH dehydrogenase (ubiquinone-8 ) (RXN0-5330)
   a ubiquinone + NADH + H+ => a ubiquinol + NAD+  (cytosol)
   Genes: (Ecto_sp6_S_contig27_8144_1) or (Ecto_sp6_S_contig41_11965_1) or (Ecto_sp6_S_contig40_11714_1) or (Ecto_sp6_S_contig75_16633_1) or (Ecto_sp6_S_contig38_10933_1) or (Ecto_sp6_S_contig61_14935_1) or (Ecto_sp6_S_contig8_16985_1) or (Ecto_sp6_S_contig35_10482_1) or (Ecto_sp6_S_contig2_5982_1) or (Ecto_sp6_S_contig34_10163_1) or (Ecto_sp6_S_contig21_6575_1) or (Ecto_sp6_S_contig328_9836_1 and Ecto_sp6_S_contig323_9813_1) or (Ecto_sp6_S_contig51_13545_1) or (Ecto_sp6_S_contig2_5789_1) or (Ecto_sp6_S_contig328_9838_1) or (Ecto_sp6_S_contig20_6103_1) or (Ecto_sp6_S_contig328_9839_1) or (Ecto_sp6_S_contig42_12146_1) or (Ecto_sp6_S_contig323_9820_1)

Genes: Ecto_sp6_S_contig49_12975_1, Ecto_sp6_S_contig42_12065_1, Ecto_sp6_S_contig119_1905_1, Ecto_sp6_S_contig105_1004_1, Ecto_sp6_S_contig17_4811_1, Ecto_sp6_S_contig22_6825_1, Ecto_sp6_S_contig266_8085_1, Ecto_sp6_S_contig2_5726_1, Ecto_sp6_S_contig24_7414_1, Ecto_sp6_S_contig100_699_1, Ecto_sp6_S_contig47_12817_1, Ecto_sp6_S_contig27_8144_1, Ecto_sp6_S_contig41_11965_1, Ecto_sp6_S_contig40_11714_1, Ecto_sp6_S_contig75_16633_1, Ecto_sp6_S_contig38_10933_1, Ecto_sp6_S_contig61_14935_1, Ecto_sp6_S_contig8_16985_1, Ecto_sp6_S_contig35_10482_1, Ecto_sp6_S_contig2_5982_1, Ecto_sp6_S_contig34_10163_1, Ecto_sp6_S_contig21_6575_1, Ecto_sp6_S_contig328_9836_1, Ecto_sp6_S_contig323_9813_1, Ecto_sp6_S_contig51_13545_1, Ecto_sp6_S_contig2_5789_1, Ecto_sp6_S_contig328_9838_1, Ecto_sp6_S_contig20_6103_1, Ecto_sp6_S_contig328_9839_1, Ecto_sp6_S_contig42_12146_1, Ecto_sp6_S_contig323_9820_1